Tetracycline biosynthesis in Acetohalobium arabaticum (strain ATCC 49924 / DSM 5501 / Z-7288)
Subsystem of Path2Models BMID000000140418, a genome-scale metabolic model of Acetohalobium arabaticum (strain ATCC 49924 / DSM 5501 / Z-7288). It holds 1 reaction and 3 genes.
The model assigns no subsystems; reactions are grouped by the KEGG pathway of their KEGG reaction, so a group may be only a fragment of its pathway. Arrows are two-way because the pipeline did not curate directions.

1. Acetyl-CoA:carbon-dioxide ligase (ADP-forming), EC 6.4.1.2
   H(+) + malonyl-CoA(5-) + ADP + phosphate <-> acetyl-CoA(4-) + ATP + bicarbonate  (intracellular)
   Genes: Acear_1743 or Acear_1862 or Acear_1863
   KEGG R00742

Genes: Acear_1743, Acear_1862, Acear_1863